One subsystem of AGORA2 Lactobacillus parabuchneri DSM 5707 NBRC 107865, a genome-scale metabolic model of Lactobacillus parabuchneri DSM 5707 NBRC 107865, version 2.01: 22 reactions and 27 genes.
Reactions are grouped by the subsystem they have in other AGORA2 strains.

1. Deoxyribokinase, EC 2.7.1.15
   ATP + 2-deoxy-D-ribose => 2-deoxy-D-ribose 5-phosphate(2-) + ADP + H+  (cytoplasm)
   Genes: FC51_RS03880 or FC51_RS03910 or FC51_RS07785

2. 2-Deoxy-D-ribose-5-phosphate acetaldehyde-lyase, EC 4.1.2.4
   2-deoxy-D-ribose 5-phosphate(2-) <=> Acetaldehyde + Glyceraldehyde 3-phosphate  (cytoplasm)
   Genes: FC51_RS04970 or FC51_RS03890

3. 2-dehydro-3-deoxy-D-gluconate-6-phosphate, EC 4.1.2.14
   2-Dehydro-3-deoxy-D-gluconate 6-phosphate <=> Glyceraldehyde 3-phosphate + Pyruvate  (cytoplasm)
   Genes: (FC51_RS07170 or FC51_RS03735 or FC51_RS11735) and (FC51_RS03735 or FC51_RS11735 or FC51_RS07170)

4. 2-Deoxy-D-Ribose 1-Phosphate 1, 5-Phosphomutase Ec:5.4.2.7
   2-Deoxy-D-ribose 1-phosphate <=> 2-deoxy-D-ribose 5-phosphate(2-)  (cytoplasm)
   Genes: FC51_RS07395 or FC51_RS04975

5. beta-D-Glucose-6-phosphateNADP+ 1-oxoreductase, EC 1.1.1.49
   beta-D-glucose 6-phosphate + NADP+ <=> 6-phospho-D-glucono-1,5-lactone + H+ + NADPH  (cytoplasm)
   Genes: FC51_RS10220

6. Glucose 6-Phosphate Dehydrogenase, EC 1.1.1.363, 1.1.1.49
   D-Glucose 6-phosphate + NADP+ <=> 6-phospho-D-glucono-1,5-lactone + H+ + NADPH  (cytoplasm)
   Genes: FC51_RS10220

7. 6-Phosphogluconolactonase, EC 3.1.1.31
   6-phospho-D-glucono-1,5-lactone + H2O => 6-Phospho-D-gluconate + H+  (cytoplasm)
   Genes: FC51_RS09225 or FC51_RS03650

8. Phosphogluconate Dehydrogenase, EC 1.1.1.351, 1.1.1.44
   6-Phospho-D-gluconate + NADP+ => CO2 + NADPH + D-ribulose 5-phosphate(2-)  (cytoplasm)
   Genes: FC51_RS10215 or FC51_RS10110

9. Ribulose 5-Phosphate 3-Epimerase, EC 5.1.3.1
   D-ribulose 5-phosphate(2-) <=> D-xylulose 5-phosphate(2-)  (cytoplasm)
   Genes: FC51_RS01805

10. D-Xylulose 5-phosphate D-glyceraldehyde-3-phosphate-lyase, EC 4.1.2.22
   phosphate + D-xylulose 5-phosphate(2-) => Acetyl phosphate + Glyceraldehyde 3-phosphate + H2O  (cytoplasm)
   Genes: FC51_RS10330 or FC51_RS09320

11. Ribose-5-Phosphate Isomerase, EC 5.3.1.6
   alpha-D-Ribose 5-phosphate <=> D-ribulose 5-phosphate(2-)  (cytoplasm)
   Genes: FC51_RS06400

12. phosphogluconate dehydrogenase, NAD-dependent
   6-Phospho-D-gluconate + NAD+ => CO2 + NADH + D-ribulose 5-phosphate(2-)  (cytoplasm)
   Genes: FC51_RS10110 or FC51_RS10215

13. Gluconate dehydratase, EC 4.2.1.39
   D-gluconate => 2-Dehydro-3-deoxy-D-gluconate + H2O  (cytoplasm)
   Genes: FC51_RS11725

14. gluconokinase, EC 2.7.1.12
   ATP + D-gluconate => 6-Phospho-D-gluconate + ADP + H+  (cytoplasm)
   Genes: FC51_RS10170 or FC51_RS05080

15. beta-D-Glucose:NAD+ 1-oxoreductase, EC 1.1.1.47
   beta D-glucose + NAD+ <=> Gluconolactone + H+ + NADH  (cytoplasm)
   Genes: FC51_RS09535

16. beta-D-Glucose:NADP+ 1-oxoreductase, EC 1.1.1.47
   beta D-glucose + NADP+ <=> Gluconolactone + H+ + NADPH  (cytoplasm)
   Genes: FC51_RS09535

17. Phosphopentomutase, EC 5.4.2.-, 5.4.2.2, 5.4.2.7
   alpha-D-Ribose 1-phosphate <=> alpha-D-Ribose 5-phosphate  (cytoplasm)
   Genes: FC51_RS07395 or FC51_RS04975

18. Phosphoribosylpyrophosphate Synthetase, EC 2.7.6.1
   ATP + alpha-D-Ribose 5-phosphate <=> AMP + H+ + 5-Phospho-alpha-D-ribose 1-diphosphate  (cytoplasm)
   Genes: FC51_RS07800 or FC51_RS08750

19. Ribokinase, EC 2.7.1.15
   ATP + D-ribose => ADP + H+ + alpha-D-Ribose 5-phosphate  (cytoplasm)
   Genes: FC51_RS07785 or FC51_RS03880 or FC51_RS03910

20. D-Ribulokinase, EC 2.7.1.47
   ATP + D-ribulose => ADP + H+ + D-ribulose 5-phosphate(2-)  (cytoplasm)
   Genes: FC51_RS05605

21. L-ribulokinase (L-ribulose), EC 2.7.1.16
   ATP + L-Ribulose => ADP + H+ + L-Ribulose 5-phosphate  (cytoplasm)
   Genes: FC51_RS05605

22. Xylulokinase, EC 2.7.1.17
   ATP + D-xylulose => ADP + H+ + D-xylulose 5-phosphate(2-)  (cytoplasm)
   Genes: FC51_RS05830

Genes: FC51_RS03880, FC51_RS03910, FC51_RS07785, FC51_RS04970, FC51_RS03890, FC51_RS07170, FC51_RS03735, FC51_RS11735, FC51_RS10220, FC51_RS11725, FC51_RS10215, FC51_RS10110, FC51_RS10170, FC51_RS05080, FC51_RS09535, FC51_RS09225, FC51_RS03650, FC51_RS07395, FC51_RS04975, FC51_RS07800, FC51_RS08750, FC51_RS05605, FC51_RS01805, FC51_RS06400, FC51_RS10330, FC51_RS09320, FC51_RS05830

Subsystem: Pentose phosphate pathway